One subsystem of Generic genome-scale metabolic model of Homo sapiens (QuantitativeBiology/ai-hackathon-humangem), a genome-scale metabolic model of Homo sapiens: 25 reactions and 13 genes.

1. Pantothenate Kinase, Mitochondrial, EC 2.7.1.33
   ATP + pantothenate -> ADP + D-4-phosphopantothenate + H+  (mitochondria)
   Genes: PANK2
   Evidence: PMID 11479594, 11923312, 12554685
   Rhea 16374, 16373; MetaNetX MNXR103050

2. ATP:pantothenate 4'-phosphotransferase, EC 2.7.1.33, 2.7.1.34
   ATP + pantetheine -> ADP + H+ + phosphopantetheine  (mitochondria)
   Genes: PANK3 or PANK2 or PANK1
   Evidence: PMID 13163064, 15105273, 15659606
   Rhea 22472; KEGG R02971; MetaNetX MNXR95885

3. [Acyl-carrier-protein] 4'-pantetheine-phosphohydrolase, EC 3.1.4.14
   H+ + mitoApo-[ACP] + phosphopantetheine -> H2O + mitoACP  (mitochondria)
   Evidence: PMID 5553404, 5671058
   Rhea 20537; KEGG R01623

4. ATP:pantetheine-4'-phosphate adenylyltransferase, EC 2.7.7.3
   ATP + H+ + phosphopantetheine -> dephospho-CoA + PPi  (mitochondria)
   Genes: COASY
   Evidence: PMID 11923312, 11994049, 13163064, 15893380
   Rhea 19801; KEGG R03035; MetaNetX MNXR190696

5. ATP:dephospho-CoA 3'-phosphotransferase, EC 2.7.1.24
   ATP + dephospho-CoA -> ADP + CoA + H+  (mitochondria)
   Genes: COASY
   Evidence: PMID 11923312, 11994049, 13163064, 15893380
   Rhea 18245; KEGG R00130; MetaNetX MNXR190944

6. ATP:pantothenate 4'-phosphotransferase, EC 2.7.1.33
   (R)-4-phosphopantothenoyl-cysteine + ADP + H+ <-> ATP + N-pantothenoylcysteine  (mitochondria)
   Genes: PANK2
   Evidence: PMID 10625688, 13630913, 15105273, 15659606, 16040613
   KEGG R04391; MetaNetX MNXR95866

7. N-[(R)-4'-Phosphopantothenoyl]-L-cysteine carboxy-lyase, EC 4.1.1.36
   (R)-4-phosphopantothenoyl-cysteine + H+ -> CO2 + phosphopantetheine  (mitochondria)
   Evidence: PMID 11923312, 13630913, 15893380, 4459135, 6061681
   Rhea 16794, 16793; KEGG R03269; MetaNetX MNXR103098

8. acid phosphatase 2, lysosomal (CoA), EC 3.1.3.2
   CoA + H2O -> dephospho-CoA + Pi  (lysosome)
   Genes: ACP2
   MetaNetX MNXR101016

9. Lysosomal Acid Phosphorylase (CoA)
   CoA + H2O -> dephospho-CoA + Pi  (extracellular)
   MetaNetX MNXR101016

10. pyrophasphatase (dephospho-CoA, extracellular)
   dephospho-CoA + H2O -> AMP + 2 H+ + phosphopantetheine  (extracellular)
   KEGG R03036; MetaNetX MNXR190946

11. Phosphatase, Extracellular
   H2O + phosphopantetheine -> pantetheine + Pi  (extracellular)
   Rhea 68328; KEGG R10748; MetaNetX MNXR102343

12. ATP:dephospho-CoA 3'-phosphotransferase, EC 2.7.1.24
   ATP + dephospho-CoA -> ADP + CoA + H+  (cytosol)
   Genes: COASY
   Evidence: PMID 11923312, 11994049, 13163064, 15893380
   Rhea 18245; KEGG R00130; MetaNetX MNXR190944

13. [Acyl-carrier-protein] 4'-pantetheine-phosphohydrolase, EC 3.1.4.14
   [ACP] + H2O -> apo-[ACP] + H+ + phosphopantetheine  (cytosol)
   Evidence: PMID 220505, 5671058
   Rhea 20537; KEGG R01623; MetaNetX MNXR152861

14. CoA:apo-[acyl-carrier-protein] pantetheinephosphotransferase, EC 2.7.8.-
   apo-[ACP] + CoA -> [ACP] + H+ + PAP  (cytosol)
   Genes: AASDHPPT
   Evidence: PMID 12815048, 4561013
   Rhea 12068; KEGG R01625; MetaNetX MNXR152859

15. N-[(R)-4'-Phosphopantothenoyl]-L-cysteine carboxy-lyase, EC 4.1.1.36
   (R)-4-phosphopantothenoyl-cysteine + H+ <-> CO2 + phosphopantetheine  (cytosol)
   Genes: PPCDC
   Evidence: PMID 11923312, 13630913, 15893380, 4459135, 6061681
   Rhea 16794, 16793; KEGG R03269; MetaNetX MNXR103098

16. ATP:pantetheine-4'-phosphate adenylyltransferase, EC 2.7.7.3
   ATP + H+ + phosphopantetheine -> dephospho-CoA + PPi  (cytosol)
   Genes: COASY
   Evidence: PMID 11923312, 11994049, 13163064, 15893380
   Rhea 19801; KEGG R03035; MetaNetX MNXR190696

17. Dephospho-CoA nucleotidohydrolase, EC 3.6.1.9
   dephospho-CoA + H2O -> AMP + 2 H+ + phosphopantetheine  (cytosol)
   Genes: ENPP3 or ENPP1
   Evidence: PMID 11579996, 11946484
   KEGG R03036; MetaNetX MNXR190946

18. pantetheine-4'-phosphate phosphohydrolase, EC 3.1.3.110
   H2O + phosphopantetheine -> pantetheine + Pi  (cytosol)
   Genes: PANK4
   Rhea 68328; KEGG R10748; MetaNetX MNXR102343

19. ATP:pantothenate 4'-phosphotransferase, EC 2.7.1.33, 2.7.1.34
   ATP + pantetheine -> ADP + H+ + phosphopantetheine  (cytosol)
   Genes: PANK3 or PANK2 or PANK1
   Evidence: PMID 13163064, 15105273, 15659606
   Rhea 22472; KEGG R02971; MetaNetX MNXR95885

20. (R)-pantetheine amidohydrolase, EC 3.5.1.92
   H2O + pantetheine <-> cysteamine + pantothenate  (cytosol)
   Genes: VNN1 or VNN2
   Evidence: PMID 13163064
   Rhea 13445; KEGG R02973; MetaNetX MNXR103049

21. ATP:pantothenate 4'-phosphotransferase, EC 2.7.1.33
   ATP + pantothenate -> ADP + D-4-phosphopantothenate + H+  (cytosol)
   Genes: PANK3 or PANK2 or PANK1
   Evidence: PMID 10625688, 11923312, 13630913, 15105273, 15659606, 15893380, 16040613, 17242360, 2995137, 2999132, 4337331, 7084227
   Rhea 16373; KEGG R03018; MetaNetX MNXR103050

22. (R)-4'-phosphopantothenate:L-cysteine ligase, EC 6.3.2.5
   CTP + cysteine + D-4-phosphopantothenate -> (R)-4-phosphopantothenoyl-cysteine + CMP + H+ + PPi  (cytosol)
   Genes: PPCS
   Evidence: PMID 11923312, 12906824, 15893380
   Rhea 19397; KEGG R04231; MetaNetX MNXR188696

23. ATP:pantothenate 4'-phosphotransferase, EC 2.7.1.33
   (R)-4-phosphopantothenoyl-cysteine + ADP + H+ <-> ATP + N-pantothenoylcysteine  (cytosol)
   Genes: PANK3 or PANK2 or PANK1
   Evidence: PMID 10625688, 13630913, 15105273, 15659606, 16040613
   KEGG R04391; MetaNetX MNXR95866

24. N-((R)-Pantothenoyl)-L-cysteine carboxy-lyase, EC 4.1.1.30
   H+ + N-pantothenoylcysteine -> CO2 + pantetheine  (cytosol)
   Evidence: PMID 13163064
   Rhea 15077; KEGG R02972; MetaNetX MNXR103047

25. Phosphopantothenate-Cysteine Ligase, EC 3.1.3.4
   ATP + cysteine + D-4-phosphopantothenate -> (R)-4-phosphopantothenoyl-cysteine + AMP + H+ + PPi  (cytosol)
   Genes: PPCS
   Rhea 25156; KEGG R04230; MetaNetX MNXR103120

Genes: PANK2, COASY, AASDHPPT, PANK3, PANK1, VNN1, VNN2, PPCS, PPCDC, ENPP3, ENPP1, ACP2, PANK4

Subsystem: Pantothenate and CoA metabolism